ecoli_k12_genome (kshitijtandon/fisabio-gapseq-workshop): GDP-mannose biosynthesis
Organism: an organism or community that the file does not name
8 reactions and 4 genes.

1. D-glucose-6-phosphate aldose-ketose-isomerase, EC 5.3.1.9
   D-glucose-6-phosphate ⇌ D-fructose-6-phosphate  (cytosol)
   Genes: NP_418449.1

2. D-mannose-6-phosphate aldose-ketose-isomerase, EC 5.3.1.8
   D-mannose-6-phosphate ⇌ D-fructose-6-phosphate  (cytosol)
   Genes: NP_416130.3

3. beta-D-Glucose 6-phosphate ketol-isomerase, EC 5.3.1.9
   beta-D-Glucose 6-phosphate ⇌ D-fructose-6-phosphate  (cytosol)
   Genes: NP_418449.1

4. D-Mannose 6-phosphate 1,6-phosphomutase, EC 5.4.2.8, 2.7.5.7
   D-mannose-6-phosphate ⇌ D-Mannose1-phosphate  (cytosol)
   Genes: NP_416552.1

5. GTP:alpha-D-mannose-1-phosphate guanylyltransferase, EC 2.7.7.13
   GTP + D-Mannose1-phosphate → PPi + GDP-mannose  (cytosol)
   Genes: NP_416553.1

6. alpha-D-Glucose 6-phosphate ketol-isomerase, EC 5.3.1.9
   D-glucose-6-phosphate ⇌ beta-D-Glucose 6-phosphate  (cytosol)
   Genes: NP_418449.1

7. D-mannose-6-phosphate aldose-ketose-isomerase, EC 5.3.1.8
   D-mannose-6-phosphate ⇌ 6-O-phosphonato-beta-D-fructofuranose  (cytosol)
   Genes: NP_416130.3

8. alpha-D-Glucose 6-phosphate ketol-isomerase, EC 5.3.1.9
   6-O-phosphonato-alpha-D-glucopyranose ⇌ 6-O-phosphonato-beta-D-fructofuranose  (cytosol)
   Genes: NP_418449.1

Genes: NP_418449.1, NP_416130.3, NP_416553.1, NP_416552.1